Pathway: Ribosome - Sphingorhabdus sp. M41
KEGG pathway sphg03010
Organism: Sphingorhabdus sp. M41 (Prokaryotes > Bacteria > Alphaproteobacteria > Sphingorhabdus)
Genes are placed on KEGG's reference pathway by orthology. The organism may not use every step.
Class: Genetic Information Processing > Translation

Genes
* AZE99_11845: 30S ribosomal protein S1 [K02945]
* AZE99_05265: 30S ribosomal protein S2 [K02967]
* AZE99_04235: 30S ribosomal protein S3 [K02982]
* AZE99_05455: 30S ribosomal protein S4 [K02986]
* AZE99_04290: 30S ribosomal protein S5 [K02988]
* AZE99_07160: 30S ribosomal protein S6 [K02990]
* AZE99_04185: 30S ribosomal protein S7 [K02992]
* AZE99_04275: 30S ribosomal protein S8 [K02994]
* AZE99_01150: 30S ribosomal protein S9 [K02996]
* rpsJ (AZE99_04200): 30S ribosomal protein S10 [K02946]
* AZE99_04355: 30S ribosomal protein S11 [K02948]
* AZE99_04180: 30S ribosomal protein S12 [K02950]
* AZE99_04350: 30S ribosomal protein S13 [K02952]
* AZE99_04270: 30S ribosomal protein S14 [K02954]
* AZE99_09015: 30S ribosomal protein S15 [K02956]
* AZE99_07470: 30S ribosomal protein S16 [K02959]
* AZE99_04250: hypothetical protein [K02961]
* AZE99_07155: 30S ribosomal protein S18 [K02963]
* AZE99_04225: 30S ribosomal protein S19 [K02965]
* AZE99_14135: 30S ribosomal protein S20 [K02968]
* AZE99_02025: 30S ribosomal protein S21 [K02970]
* AZE99_01875: 50S ribosomal protein L1 [K02863]
* rplB (AZE99_04220): 50S ribosomal protein L2 [K02886]
* AZE99_04205: 50S ribosomal protein L3 [K02906]
* AZE99_04210: 50S ribosomal protein L4 [K02926]
* AZE99_04265: 50S ribosomal protein L5 [K02931]
* AZE99_04280: 50S ribosomal protein L6 [K02933]
* AZE99_01860: 50S ribosomal protein L7/L12 [K02935]
* AZE99_07150: 50S ribosomal protein L9 [K02939]
* AZE99_01865: 50S ribosomal protein L10 [K02864]
* AZE99_01880: 50S ribosomal protein L11 [K02867]
* AZE99_01145: 50S ribosomal protein L13 [K02871]
* AZE99_04255: 50S ribosomal protein L14 [K02874]
* AZE99_04300: 50S ribosomal protein L15 [K02876]
* AZE99_04240: 50S ribosomal protein L16 [K02878]
* AZE99_04365: 50S ribosomal protein L17 [K02879]
* AZE99_04285: 50S ribosomal protein L18 [K02881]
* AZE99_07495: 50S ribosomal protein L19 [K02884]
* AZE99_15415: 50S ribosomal protein L20 [K02887]
* AZE99_01645: 50S ribosomal protein L21 [K02888]
* AZE99_04230: 50S ribosomal protein L22 [K02890]
* AZE99_04215: 50S ribosomal protein L23 [K02892]
* AZE99_04260: 50S ribosomal protein L24 [K02895]
* AZE99_07085: 50S ribosomal protein L25/general stress protein Ctc [K02897]
* AZE99_01640: 50S ribosomal protein L27 [K02899]
* AZE99_02075: 50S ribosomal protein L28 [K02902]
* AZE99_04245: 50S ribosomal protein L29 [K02904]
* AZE99_04295: 50S ribosomal protein L30 [K02907]
* AZE99_05320: 50S ribosomal protein L31 [K02909]
* AZE99_00345: 50S ribosomal protein L33 [K02913]
* AZE99_15410: 50S ribosomal protein L35 [K02916]
* AZE99_03975: 16S ribosomal RNA [K01977]
* AZE99_03920: 16S ribosomal RNA [K01977]
* AZE99_03990: 23S ribosomal RNA [K01980]
* AZE99_03935: 23S ribosomal RNA [K01980]
* rrf (AZE99_03940): 5S ribosomal RNA [K01985]
* rrf (AZE99_03995): 5S ribosomal RNA [K01985]
